# Cardiolipin Biosynthesis CL(16:1(9Z)/15:0cycw5/16:1(9Z)/15:0cycw5) (SMP0671843)

Organism: Escherichia coli DORA_B_14
Category: Metabolite Pathway / Metabolic
Propagated by homology from SMP0641459

## Summary
Phospholipids are membrane components in E. coli. The major phospholipids of E. coli are phosphatidylethanolamine, phosphatidylglycerol, and cardiolipin. All phospholipids contain sn-glycerol-3-phosphate esterified with fatty acids at the sn-1 and sn-2 positions. The reaction starts from a glycerone phosphate (dihydroxyacetone phosphate) produced in glycolysis. The glycerone phosphate is transformed into an sn-glycerol 3-phosphate (glycerol 3 phosphate) by NADPH-driven glycerol-3-phosphate dehydrogenase. sn-Glycerol 3-phosphate is transformed to a 1-acyl-sn-glycerol 3-phosphate (lysophosphatidic acid). This can be achieved by an sn-glycerol-3-phosphate acyltransferase that interacts either with a long-chain acyl-CoA or with an acyl-[acp]. The 1-acyl-sn-glycerol 3-phosphate is transformed into a 1,2-diacyl-sn-glycerol 3-phosphate (phosphatidic acid) through a 1-acylglycerol-3-phosphate O-acyltransferase. This compound is then converted into a CPD-diacylglycerol through a CTP phosphatidate cytididyltransferase. CPD-diacylglycerol can be transformed either into an L-1-phosphatidylserine or an L-1-phosphatidylglycerol-phosphate through a phosphatidylserine synthase or a phosphatidylglycerophosphate synthase, respectively. The L-1-phosphatidylserine transforms into L-1-phosphatidylethanolamine through a phosphatidylserine decarboxylase. On the other hand, L-1-phosphatidylglycerol-phosphate gets transformed into an L-1-phosphatidyl-glycerol through a phosphatidylglycerophosphatase. These 2 products combine to produce a cardiolipin and an ethanolamine. The L-1 phosphatidyl-glycerol can also interact with cardiolipin synthase resulting in a glycerol and a cardiolipin.

## References
PMID 8041620, PMID 9278503, PMID 16738553, PMID 10074094, PMID 6251087, PMID 6997313, PMID 1557036, PMID 2995358, PMID 2002065, PMID 9205837, PMID 3042771, PMID 7610040, PMID 2846511, PMID 8940025, PMID 9097039, PMID 2846510, PMID 8905232